One subsystem of Model Exported from COBRA Toolbox (ssbio/c_trachomatis), a genome-scale metabolic model of an organism or community that the file does not name: 9 reactions and 1 gene.
The model file names no subsystems; reactions are grouped by the subsystem or pathway that their identifiers have in BiGG, VMH, KEGG or MetaCyc, so a group may be only a fragment of its pathway.

1. S-adenosyl-L-methionine:3-(all-trans-octaprenyl)benzene-1,2-diol 2-O-methyltransferase, EC 2.1.1.222
   S-Adenosyl-L-methionine + 2-Octaprenyl-6-hydroxyphenol => S-Adenosyl-homocysteine + H+ + 2-Octaprenyl-6-methoxyphenol  (cytosol)
   Genes: unknown gene

2. rxn03397_c0, EC 2.1.1.201
   S-Adenosyl-L-methionine + 2-Octaprenyl-6-methoxy-1,4-benzoquinone => S-Adenosyl-homocysteine + H+ + 2-Octaprenyl-3-methyl-6-methoxy-1,4-benzoquinone  (cytosol)
   Genes: unknown gene

3. 2-Octaprenyl-3-methyl-6-methoxy-1,4-benzoquinone ,NADPH2:oxygen oxidoreductase, EC 1.14.13.-
   NADPH + O2 + H+ + 2-Octaprenyl-3-methyl-6-methoxy-1,4-benzoquinone => H2O + NADP + 2-Octaprenyl-3-methyl-5-hydroxy-6-methoxy-1,4-benzoquinone  (cytosol)
   Genes: unknown gene

4. 3-demethylubiquinone-9 3-o-methyltransferase, EC 2.1.1.64
   S-Adenosyl-L-methionine + 2-Octaprenyl-3-methyl-5-hydroxy-6-methoxy-1,4-benzoquinone => S-Adenosyl-homocysteine + H+ + Ubiquinone-8  (cytosol)
   Genes: unknown gene

5. Chorismate hydroxymutase, EC 5.4.4.2, 5.4.99.6
   Chorismate => Isochorismate  (cytosol)
   Genes: unknown gene

6. (1R,6R)-6-hydroxy-2-succinylcyclohexa-2,4-diene-1-carboxylate hydrolyase (2-succinylbenzoate-forming), EC 4.2.1.113
   SHCHC => H2O + Succinylbenzoate  (cytosol)
   Genes: unknown gene

7. O-Succinylbenzoate:CoA ligase (AMP-forming), EC 6.2.1.26
   ATP + CoA + Succinylbenzoate => PPi + AMP + H+ + Succinylbenzoyl-CoA  (cytosol)
   Genes: unknown gene

8. all-trans-octaprenyl-diphosphate:4-hydroxybenzoate 3-octaprenyltransferase, EC 2.5.1.-, 2.5.1.39
   4-Hydroxybenzoate + Farnesylfarnesylgeraniol => PPi + H+ + 3-Octaprenyl-4-hydroxybenzoate  (cytosol)
   Genes: CTL0471

9. 3-octaprenyl-4-hydroxybenzoate carboxy-lyase, EC 4.1.1.-
   H+ + 3-Octaprenyl-4-hydroxybenzoate => CO2 + 2-Octaprenylphenol  (cytosol)
   Genes: unknown gene

Subsystem: Ubiquinone and other terpenoid-quinone biosynthesis